One subsystem of Universal-model-MNXref-all (YunliEricHsieh/IMIC), a genome-scale metabolic model of an organism or community that the file does not name: 9438 reactions (part 25 of 38).
The model file names no subsystems; reactions are grouped by the subsystem or pathway that their identifiers have in BiGG, VMH, KEGG or MetaCyc, so a group may be only a fragment of its pathway.

5986. MNXR157160_e
   2,4,6-trinitrotoluene [cytosol] ⇌ 2,4,6-trinitrotoluene [extracellular space]

5987. MNXR157162_e
   N-tridecanoyl-ethanolamine [cytosol] ⇌ N-tridecanoyl-ethanolamine [extracellular space]

5988. MNXR157164_e
   Tryptophanyl-Alanyl-Proline [cytosol] ⇌ Tryptophanyl-Alanyl-Proline [extracellular space]

5989. MNXR163043_e
   H(+) [cytosol] + Tryptophanyl-Alanyl-Proline [cytosol] ⇌ H(+) [extracellular space] + Tryptophanyl-Alanyl-Proline [extracellular space]

5990. MNXR157165_e
   Tryptophanyl-Arginyl-Alanine [cytosol] ⇌ Tryptophanyl-Arginyl-Alanine [extracellular space]

5991. MNXR163045_e
   H(+) [cytosol] + Tryptophanyl-Arginyl-Alanine [cytosol] ⇌ H(+) [extracellular space] + Tryptophanyl-Arginyl-Alanine [extracellular space]

5992. MNXR157166_e
   Tryptophanyl-Aspartyl-Aspartate [cytosol] ⇌ Tryptophanyl-Aspartyl-Aspartate [extracellular space]

5993. MNXR163047_e
   H(+) [cytosol] + Tryptophanyl-Aspartyl-Aspartate [cytosol] ⇌ H(+) [extracellular space] + Tryptophanyl-Aspartyl-Aspartate [extracellular space]

5994. MNXR157167_e
   Tryptophanyl-Glutaminyl-Glutamine [cytosol] ⇌ Tryptophanyl-Glutaminyl-Glutamine [extracellular space]

5995. MNXR163052_e
   H(+) [cytosol] + Tryptophanyl-Glutaminyl-Glutamine [cytosol] ⇌ H(+) [extracellular space] + Tryptophanyl-Glutaminyl-Glutamine [extracellular space]

5996. MNXR157168_e
   Tryptophanyl-Glutamyl-Glycine [cytosol] ⇌ Tryptophanyl-Glutamyl-Glycine [extracellular space]

5997. MNXR163054_e
   H(+) [cytosol] + Tryptophanyl-Glutamyl-Glycine [cytosol] ⇌ H(+) [extracellular space] + Tryptophanyl-Glutamyl-Glycine [extracellular space]

5998. MNXR157169_e
   Tryptophanyl-Glutamyl-Leucine [cytosol] ⇌ Tryptophanyl-Glutamyl-Leucine [extracellular space]

5999. MNXR163056_e
   H(+) [cytosol] + Tryptophanyl-Glutamyl-Leucine [cytosol] ⇌ H(+) [extracellular space] + Tryptophanyl-Glutamyl-Leucine [extracellular space]

6000. MNXR157170_e
   Tryptophanyl-Glutamyl-Proline [cytosol] ⇌ Tryptophanyl-Glutamyl-Proline [extracellular space]

6001. MNXR163058_e
   H(+) [cytosol] + Tryptophanyl-Glutamyl-Proline [cytosol] ⇌ H(+) [extracellular space] + Tryptophanyl-Glutamyl-Proline [extracellular space]

6002. MNXR157171_e
   Tryptophanyl-Glutamyl-Tyrosine [cytosol] ⇌ Tryptophanyl-Glutamyl-Tyrosine [extracellular space]

6003. MNXR163060_e
   H(+) [cytosol] + Tryptophanyl-Glutamyl-Tyrosine [cytosol] ⇌ H(+) [extracellular space] + Tryptophanyl-Glutamyl-Tyrosine [extracellular space]

6004. MNXR157172_e
   Tryptophanyl-Glycyl-Aspartate [cytosol] ⇌ Tryptophanyl-Glycyl-Aspartate [extracellular space]

6005. MNXR163062_e
   H(+) [cytosol] + Tryptophanyl-Glycyl-Aspartate [cytosol] ⇌ H(+) [extracellular space] + Tryptophanyl-Glycyl-Aspartate [extracellular space]

6006. MNXR157173_e
   Tryptophanyl-Glycyl-Leucine [cytosol] ⇌ Tryptophanyl-Glycyl-Leucine [extracellular space]

6007. MNXR163064_e
   H(+) [cytosol] + Tryptophanyl-Glycyl-Leucine [cytosol] ⇌ H(+) [extracellular space] + Tryptophanyl-Glycyl-Leucine [extracellular space]

6008. MNXR157174_e
   Tryptophanyl-Glycyl-Phenylalanine [cytosol] ⇌ Tryptophanyl-Glycyl-Phenylalanine [extracellular space]

6009. MNXR163066_e
   H(+) [cytosol] + Tryptophanyl-Glycyl-Phenylalanine [cytosol] ⇌ H(+) [extracellular space] + Tryptophanyl-Glycyl-Phenylalanine [extracellular space]

6010. MNXR157175_e
   Tryptophanyl-Glycyl-Valine [cytosol] ⇌ Tryptophanyl-Glycyl-Valine [extracellular space]

6011. MNXR163068_e
   H(+) [cytosol] + Tryptophanyl-Glycyl-Valine [cytosol] ⇌ H(+) [extracellular space] + Tryptophanyl-Glycyl-Valine [extracellular space]

6012. MNXR157176_e
   Tryptophanyl-Histidyl-Methionine [cytosol] ⇌ Tryptophanyl-Histidyl-Methionine [extracellular space]

6013. MNXR163070_e
   H(+) [cytosol] + Tryptophanyl-Histidyl-Methionine [cytosol] ⇌ H(+) [extracellular space] + Tryptophanyl-Histidyl-Methionine [extracellular space]

6014. MNXR157177_e
   Tryptophanyl-Isoleucyl-Lysine [cytosol] ⇌ Tryptophanyl-Isoleucyl-Lysine [extracellular space]

6015. MNXR163072_e
   H(+) [cytosol] + Tryptophanyl-Isoleucyl-Lysine [cytosol] ⇌ H(+) [extracellular space] + Tryptophanyl-Isoleucyl-Lysine [extracellular space]

6016. MNXR157178_e
   Trp-Ile-Trp [cytosol] ⇌ Trp-Ile-Trp [extracellular space]

6017. MNXR163074_e
   H(+) [cytosol] + Trp-Ile-Trp [cytosol] ⇌ H(+) [extracellular space] + Trp-Ile-Trp [extracellular space]

6018. MNXR157179_e
   Tryptophanyl-Leucyl-Valine [cytosol] ⇌ Tryptophanyl-Leucyl-Valine [extracellular space]

6019. MNXR163076_e
   H(+) [cytosol] + Tryptophanyl-Leucyl-Valine [cytosol] ⇌ H(+) [extracellular space] + Tryptophanyl-Leucyl-Valine [extracellular space]

6020. MNXR157180_e
   Tryptophanyl-Lysine [cytosol] ⇌ Tryptophanyl-Lysine [extracellular space]

6021. MNXR163078_e
   H(+) [cytosol] + Tryptophanyl-Lysine [cytosol] ⇌ H(+) [extracellular space] + Tryptophanyl-Lysine [extracellular space]

6022. MNXR157181_e
   Trp-Met-Arg [cytosol] ⇌ Trp-Met-Arg [extracellular space]

6023. MNXR163080_e
   H(+) [cytosol] + Trp-Met-Arg [cytosol] ⇌ H(+) [extracellular space] + Trp-Met-Arg [extracellular space]

6024. MNXR157182_e
   Tryptophanyl-Methionyl-Valine [cytosol] ⇌ Tryptophanyl-Methionyl-Valine [extracellular space]

6025. MNXR163082_e
   H(+) [cytosol] + Tryptophanyl-Methionyl-Valine [cytosol] ⇌ H(+) [extracellular space] + Tryptophanyl-Methionyl-Valine [extracellular space]

6026. MNXR157183_e
   Tryptophanyl-Phenylalanine [cytosol] ⇌ Tryptophanyl-Phenylalanine [extracellular space]

6027. MNXR163084_e
   H(+) [cytosol] + Tryptophanyl-Phenylalanine [cytosol] ⇌ H(+) [extracellular space] + Tryptophanyl-Phenylalanine [extracellular space]

6028. MNXR157184_e
   Trp-Pro-Gly [cytosol] ⇌ Trp-Pro-Gly [extracellular space]

6029. MNXR163086_e
   H(+) [cytosol] + Trp-Pro-Gly [cytosol] ⇌ H(+) [extracellular space] + Trp-Pro-Gly [extracellular space]

6030. MNXR157185_e
   Tryptophanyl-Prolyl-Leucine [cytosol] ⇌ Tryptophanyl-Prolyl-Leucine [extracellular space]

6031. MNXR163088_e
   H(+) [cytosol] + Tryptophanyl-Prolyl-Leucine [cytosol] ⇌ H(+) [extracellular space] + Tryptophanyl-Prolyl-Leucine [extracellular space]

6032. MNXR157186_e
   Tryptophanyl-Prolyl-Valine [cytosol] ⇌ Tryptophanyl-Prolyl-Valine [extracellular space]

6033. MNXR163090_e
   H(+) [cytosol] + Tryptophanyl-Prolyl-Valine [cytosol] ⇌ H(+) [extracellular space] + Tryptophanyl-Prolyl-Valine [extracellular space]

6034. MNXR157187_e
   Tryptophanyl-Seryl-Tyrosine [cytosol] ⇌ Tryptophanyl-Seryl-Tyrosine [extracellular space]

6035. MNXR163094_e
   H(+) [cytosol] + Tryptophanyl-Seryl-Tyrosine [cytosol] ⇌ H(+) [extracellular space] + Tryptophanyl-Seryl-Tyrosine [extracellular space]

6036. MNXR157188_e
   Tryptophanyl-Threonyl-Glutamate [cytosol] ⇌ Tryptophanyl-Threonyl-Glutamate [extracellular space]

6037. MNXR163096_e
   H(+) [cytosol] + Tryptophanyl-Threonyl-Glutamate [cytosol] ⇌ H(+) [extracellular space] + Tryptophanyl-Threonyl-Glutamate [extracellular space]

6038. MNXR157189_e
   Tryptophanyl-Threonyl-Isoleucine [cytosol] ⇌ Tryptophanyl-Threonyl-Isoleucine [extracellular space]

6039. MNXR163098_e
   H(+) [cytosol] + Tryptophanyl-Threonyl-Isoleucine [cytosol] ⇌ H(+) [extracellular space] + Tryptophanyl-Threonyl-Isoleucine [extracellular space]

6040. MNXR157190_e
   Tryptophanyl-Threonyl-Tyrosine [cytosol] ⇌ Tryptophanyl-Threonyl-Tyrosine [extracellular space]

6041. MNXR163100_e
   H(+) [cytosol] + Tryptophanyl-Threonyl-Tyrosine [cytosol] ⇌ H(+) [extracellular space] + Tryptophanyl-Threonyl-Tyrosine [extracellular space]

6042. MNXR157191_e
   Trp-Tyr-Gln [cytosol] ⇌ Trp-Tyr-Gln [extracellular space]

6043. MNXR163102_e
   H(+) [cytosol] + Trp-Tyr-Gln [cytosol] ⇌ H(+) [extracellular space] + Trp-Tyr-Gln [extracellular space]

6044. MNXR157192_e
   Tryptophanyl-Tyrosyl-Tyrosine [cytosol] ⇌ Tryptophanyl-Tyrosyl-Tyrosine [extracellular space]

6045. MNXR163104_e
   H(+) [cytosol] + Tryptophanyl-Tyrosyl-Tyrosine [cytosol] ⇌ H(+) [extracellular space] + Tryptophanyl-Tyrosyl-Tyrosine [extracellular space]

6046. MNXR157193_e
   Tryptophanyl-Valyl-Aspartate [cytosol] ⇌ Tryptophanyl-Valyl-Aspartate [extracellular space]

6047. MNXR163106_e
   H(+) [cytosol] + Tryptophanyl-Valyl-Aspartate [cytosol] ⇌ H(+) [extracellular space] + Tryptophanyl-Valyl-Aspartate [extracellular space]

6048. MNXR157196_e
   Tyrosyl-Alanine [cytosol] ⇌ Tyrosyl-Alanine [extracellular space]

6049. MNXR163130_e
   H(+) [cytosol] + Tyrosyl-Alanine [cytosol] ⇌ H(+) [extracellular space] + Tyrosyl-Alanine [extracellular space]

6050. MNXR157197_e
   Tyrosyl-Alaninyl-Phenylalanine [cytosol] ⇌ Tyrosyl-Alaninyl-Phenylalanine [extracellular space]

6051. MNXR163128_e
   H(+) [cytosol] + Tyrosyl-Alaninyl-Phenylalanine [cytosol] ⇌ H(+) [extracellular space] + Tyrosyl-Alaninyl-Phenylalanine [extracellular space]

6052. MNXR157198_e
   Tyrosyl-Arginyl-Glutamate [cytosol] ⇌ Tyrosyl-Arginyl-Glutamate [extracellular space]

6053. MNXR163132_e
   H(+) [cytosol] + Tyrosyl-Arginyl-Glutamate [cytosol] ⇌ H(+) [extracellular space] + Tyrosyl-Arginyl-Glutamate [extracellular space]

6054. MNXR157199_e
   Tyrosyl-Arginyl-Serine [cytosol] ⇌ Tyrosyl-Arginyl-Serine [extracellular space]

6055. MNXR163134_e
   H(+) [cytosol] + Tyrosyl-Arginyl-Serine [cytosol] ⇌ H(+) [extracellular space] + Tyrosyl-Arginyl-Serine [extracellular space]

6056. MNXR157200_e
   Tyrosyl-Aspartyl-Arginine [cytosol] ⇌ Tyrosyl-Aspartyl-Arginine [extracellular space]

6057. MNXR163136_e
   H(+) [cytosol] + Tyrosyl-Aspartyl-Arginine [cytosol] ⇌ H(+) [extracellular space] + Tyrosyl-Aspartyl-Arginine [extracellular space]

6058. MNXR157201_e
   Tyrosyl-Cysteinyl-Glycine [cytosol] ⇌ Tyrosyl-Cysteinyl-Glycine [extracellular space]

6059. MNXR163139_e
   H(+) [cytosol] + Tyrosyl-Cysteinyl-Glycine [cytosol] ⇌ H(+) [extracellular space] + Tyrosyl-Cysteinyl-Glycine [extracellular space]

6060. MNXR157202_e
   Tyrosyl-Cysteinyl-Threonine [cytosol] ⇌ Tyrosyl-Cysteinyl-Threonine [extracellular space]

6061. MNXR163141_e
   H(+) [cytosol] + Tyrosyl-Cysteinyl-Threonine [cytosol] ⇌ H(+) [extracellular space] + Tyrosyl-Cysteinyl-Threonine [extracellular space]

6062. MNXR157203_e
   Tyrosyl-Glutamate [cytosol] ⇌ Tyrosyl-Glutamate [extracellular space]

6063. MNXR163143_e
   H(+) [cytosol] + Tyrosyl-Glutamate [cytosol] ⇌ H(+) [extracellular space] + Tyrosyl-Glutamate [extracellular space]

6064. MNXR157204_e
   Tyrosyl-Leucyl-Arginine [cytosol] ⇌ Tyrosyl-Leucyl-Arginine [extracellular space]

6065. MNXR163145_e
   H(+) [cytosol] + Tyrosyl-Leucyl-Arginine [cytosol] ⇌ H(+) [extracellular space] + Tyrosyl-Leucyl-Arginine [extracellular space]

6066. MNXR157205_e
   Tyrosyl-Phenylalanyl-Tyrosine [cytosol] ⇌ Tyrosyl-Phenylalanyl-Tyrosine [extracellular space]

6067. MNXR163148_e
   H(+) [cytosol] + Tyrosyl-Phenylalanyl-Tyrosine [cytosol] ⇌ H(+) [extracellular space] + Tyrosyl-Phenylalanyl-Tyrosine [extracellular space]

6068. MNXR157206_e
   Tyrosyl-Threonine [cytosol] ⇌ Tyrosyl-Threonine [extracellular space]

6069. MNXR163150_e
   H(+) [cytosol] + Tyrosyl-Threonine [cytosol] ⇌ H(+) [extracellular space] + Tyrosyl-Threonine [extracellular space]

6070. MNXR157207_e
   Tyr-Trp-Phe [cytosol] ⇌ Tyr-Trp-Phe [extracellular space]

6071. MNXR163152_e
   H(+) [cytosol] + Tyr-Trp-Phe [cytosol] ⇌ H(+) [extracellular space] + Tyr-Trp-Phe [extracellular space]

6072. MNXR157208_e
   Tyrosyl-Tyrosine [cytosol] ⇌ Tyrosyl-Tyrosine [extracellular space]

6073. MNXR163154_e
   H(+) [cytosol] + Tyrosyl-Tyrosine [cytosol] ⇌ H(+) [extracellular space] + Tyrosyl-Tyrosine [extracellular space]

6074. MNXR157209_e
   Tyrosyl-Valyl-Methionine [cytosol] ⇌ Tyrosyl-Valyl-Methionine [extracellular space]

6075. MNXR163156_e
   H(+) [cytosol] + Tyrosyl-Valyl-Methionine [cytosol] ⇌ H(+) [extracellular space] + Tyrosyl-Valyl-Methionine [extracellular space]

6076. MNXR157211_e
   Undecaprenyl diphosphate galactose-rhamnose-mannose min [cytosol] ⇌ Undecaprenyl diphosphate galactose-rhamnose-mannose min [extracellular space]

6077. MNXR157212_e
   2 Undecanone [cytosol] ⇌ 2 Undecanone [extracellular space]

6078. MNXR157213_e
   urocanate [cytosol] ⇌ urocanate [extracellular space]

6079. MNXR157214_e
   Valyl-Arginyl-Glycine [cytosol] ⇌ Valyl-Arginyl-Glycine [extracellular space]

6080. MNXR163241_e
   H(+) [cytosol] + Valyl-Arginyl-Glycine [cytosol] ⇌ H(+) [extracellular space] + Valyl-Arginyl-Glycine [extracellular space]

6081. MNXR157215_e
   Valyl-Histidyl-Asparagine [cytosol] ⇌ Valyl-Histidyl-Asparagine [extracellular space]

6082. MNXR163244_e
   H(+) [cytosol] + Valyl-Histidyl-Asparagine [cytosol] ⇌ H(+) [extracellular space] + Valyl-Histidyl-Asparagine [extracellular space]

6083. MNXR157216_e
   Valyl-Leucyl-Phenylalanine [cytosol] ⇌ Valyl-Leucyl-Phenylalanine [extracellular space]

6084. MNXR163246_e
   H(+) [cytosol] + Valyl-Leucyl-Phenylalanine [cytosol] ⇌ H(+) [extracellular space] + Valyl-Leucyl-Phenylalanine [extracellular space]

6085. MNXR157217_e
   Valyl-Lysyl-Tyrosine [cytosol] ⇌ Valyl-Lysyl-Tyrosine [extracellular space]

6086. MNXR163248_e
   H(+) [cytosol] + Valyl-Lysyl-Tyrosine [cytosol] ⇌ H(+) [extracellular space] + Valyl-Lysyl-Tyrosine [extracellular space]

6087. MNXR157218_e
   Valyl-Phenylalanyl-Arginine [cytosol] ⇌ Valyl-Phenylalanyl-Arginine [extracellular space]

6088. MNXR163250_e
   H(+) [cytosol] + Valyl-Phenylalanyl-Arginine [cytosol] ⇌ H(+) [extracellular space] + Valyl-Phenylalanyl-Arginine [extracellular space]

6089. MNXR157219_e
   Val-Pro-Trp [cytosol] ⇌ Val-Pro-Trp [extracellular space]

6090. MNXR163252_e
   H(+) [cytosol] + Val-Pro-Trp [cytosol] ⇌ H(+) [extracellular space] + Val-Pro-Trp [extracellular space]

6091. MNXR157220_e
   Valyl-Seryl-Arginine [cytosol] ⇌ Valyl-Seryl-Arginine [extracellular space]

6092. MNXR163254_e
   H(+) [cytosol] + Valyl-Seryl-Arginine [cytosol] ⇌ H(+) [extracellular space] + Valyl-Seryl-Arginine [extracellular space]

6093. MNXR157221_e
   Valyl-Tryptophanyl-Phenylalanine [cytosol] ⇌ Valyl-Tryptophanyl-Phenylalanine [extracellular space]

6094. MNXR163256_e
   H(+) [cytosol] + Valyl-Tryptophanyl-Phenylalanine [cytosol] ⇌ H(+) [extracellular space] + Valyl-Tryptophanyl-Phenylalanine [extracellular space]

6095. MNXR157222_e
   Valyl-Tryptophanyl-Valine [cytosol] ⇌ Valyl-Tryptophanyl-Valine [extracellular space]

6096. MNXR163258_e
   H(+) [cytosol] + Valyl-Tryptophanyl-Valine [cytosol] ⇌ H(+) [extracellular space] + Valyl-Tryptophanyl-Valine [extracellular space]

6097. MNXR157223_e
   Valyl-Valine [cytosol] ⇌ Valyl-Valine [extracellular space]

6098. MNXR163260_e
   H(+) [cytosol] + Valyl-Valine [cytosol] ⇌ H(+) [extracellular space] + Valyl-Valine [extracellular space]

6099. MNXR157224_e
   Vanillactic acid [cytosol] ⇌ Vanillactic acid [extracellular space]

6100. MNXR157225_e
   Veganoyl-ACP [cytosol] ⇌ Veganoyl-ACP [extracellular space]

6101. MNXR157226_e
   (24S)-hydroxycholesterol [cytosol] ⇌ (24S)-hydroxycholesterol [extracellular space]

6102. MNXR157227_e
   25-hydroxycholesterol [cytosol] ⇌ 25-hydroxycholesterol [extracellular space]

6103. MNXR157228_e
   (11E-octadecenoyl)-cholesterol [cytosol] ⇌ (11E-octadecenoyl)-cholesterol [extracellular space]

6104. MNXR157229_e
   1-Linoleoyl-Cholesterol, Cholesterol-Ester (18:2, Delta 9, 12) [cytosol] ⇌ 1-Linoleoyl-Cholesterol, Cholesterol-Ester (18:2, Delta 9, 12) [extracellular space]

6105. MNXR157230_e
   1-Gamma-Linolenoyl-Cholesterol, Cholesterol-Ester (18:3, Delta 6, 9, 12) [cytosol] ⇌ 1-Gamma-Linolenoyl-Cholesterol, Cholesterol-Ester (18:3, Delta 6, 9, 12) [extracellular space]

6106. MNXR157231_e
   cholesteryl (5Z,8Z,11Z,14Z)-eicosatetraenoate [cytosol] ⇌ cholesteryl (5Z,8Z,11Z,14Z)-eicosatetraenoate [extracellular space]

6107. MNXR157232_e
   (5Z,8Z,11Z,14Z,17Z-eicosapentaenoyl)-cholesterol [cytosol] ⇌ (5Z,8Z,11Z,14Z,17Z-eicosapentaenoyl)-cholesterol [extracellular space]

6108. MNXR157233_e
   Cholesteryl Docosahexanoate, Cholesterol-Ester (22:6, Delta 4,7,10,13,16,19) [cytosol] ⇌ Cholesteryl Docosahexanoate, Cholesterol-Ester (22:6, Delta 4,7,10,13,16,19) [extracellular space]

6109. MNXR157238_e
   (9Z,12Z)-hexadecadienoate [cytosol] ⇌ (9Z,12Z)-hexadecadienoate [extracellular space]

6110. MNXR157239_e
   (6Z,9Z,12Z)-hexadecatrienoate (C16:3) [cytosol] ⇌ (6Z,9Z,12Z)-hexadecatrienoate (C16:3) [extracellular space]

6111. MNXR157240_e
   (6Z,9Z,12Z,15Z)-hexadecatetraenoate (C16:4) [cytosol] ⇌ (6Z,9Z,12Z,15Z)-hexadecatetraenoate (C16:4) [extracellular space]

6112. MNXR157243_e
   Docosanoate (C22:0) [cytosol] + H(+) [extracellular space] + ADP [extracellular space] + phosphate [extracellular space] ⇌ Docosanoate (C22:0) [extracellular space] + ATP [extracellular space] + H2O [extracellular space]

6113. MNXR157251_e
   H(+) [cytosol] + Petroselaidic acid [cytosol] + ATP [extracellular space] + CoA [extracellular space] ⇌ H(+) [extracellular space] + Petroselenic coenzyme A [extracellular space] + diphosphate [extracellular space] + AMP [extracellular space]

6114. MNXR157257_e
   H(+) [cytosol] + Heptanoate [cytosol] + ATP [extracellular space] + CoA [extracellular space] ⇌ H(+) [extracellular space] + Heptanoyl-COA [extracellular space] + diphosphate [extracellular space] + AMP [extracellular space]

6115. MNXR157261_e
   H(+) [cytosol] + 5 phenylvaleric acid [cytosol] + ATP [extracellular space] + CoA [extracellular space] ⇌ H(+) [extracellular space] + Phenyl Pentanoyl CoA Phe C50CoA [extracellular space] + diphosphate [extracellular space] + AMP [extracellular space]

6116. MNXR157262_e
   H(+) [cytosol] + 6 Phenylhexanoic acid [cytosol] + ATP [extracellular space] + CoA [extracellular space] ⇌ H(+) [extracellular space] + Phenyl Hexanoyl CoA Phe C160CoA [extracellular space] + diphosphate [extracellular space] + AMP [extracellular space]

6117. MNXR157263_e
   H(+) [cytosol] + 7 Phenylheptanoic acid [cytosol] + ATP [extracellular space] + CoA [extracellular space] ⇌ H(+) [extracellular space] + Phenyl Heptanoyl CoA Phe C70CoA [extracellular space] + diphosphate [extracellular space] + AMP [extracellular space]

6118. MNXR157264_e
   H(+) [cytosol] + 8 Phenyloctanoic acid [cytosol] + ATP [extracellular space] + CoA [extracellular space] ⇌ H(+) [extracellular space] + Phenyl Octanoyl CoA Phe C80CoA [extracellular space] + diphosphate [extracellular space] + AMP [extracellular space]

6119. MNXR157265_e
   H(+) [cytosol] + 9 Phenylnonanoic acid [cytosol] + ATP [extracellular space] + CoA [extracellular space] ⇌ H(+) [extracellular space] + Phenyl nonanoyl CoA Phe C90CoA [extracellular space] + diphosphate [extracellular space] + AMP [extracellular space]

6120. MNXR157266_e
   H(+) [cytosol] + 6 acetylthiohexanoic acid [cytosol] + ATP [extracellular space] + CoA [extracellular space] ⇌ H(+) [extracellular space] + 6 Acetylthiohexanoyl CoA [extracellular space] + diphosphate [extracellular space] + AMP [extracellular space]

6121. MNXR157311_e
   FAD [cytosol] + ADP [extracellular space] ⇌ ADP [cytosol] + FAD [extracellular space]

6122. MNXR157312_e
   FAD [cytosol] + AMP [extracellular space] ⇌ AMP [cytosol] + FAD [extracellular space]

6123. MNXR157424_e
   Ferribactin Pputida KT2440 specific [cytosol] + H(+) [extracellular space] + ADP [extracellular space] + phosphate [extracellular space] ⇌ Ferribactin Pputida KT2440 specific [extracellular space] + ATP [extracellular space] + H2O [extracellular space]

6124. MNXR157446_e
   H(+) [cytosol] + Iron chelate [cytosol] + ADP [cytosol] + phosphate [cytosol] ⇌ ATP [cytosol] + H2O [cytosol] + Iron chelate [extracellular space]

6125. MNXR157479_e
   Fluvastatin-CoA form [cytosol] ⇌ Fluvastatin-CoA form [extracellular space]

6126. MNXR157487_e
   L-Galactono-1,4-lactone [cytosol] ⇌ L-Galactono-1,4-lactone [extracellular space]

6127. MNXR157490_e
   3-(6-O-alpha-D-galactosyl-beta-D-Galactosyl)-sn-glycerol [cytosol] ⇌ 3-(6-O-alpha-D-galactosyl-beta-D-Galactosyl)-sn-glycerol [extracellular space]

6128. MNXR157499_e
   2 H(+) [cytosol] + CTP [cytosol] + sn-glycerol 3-phosphate [cytosol] ⇌ diphosphate [cytosol] + CDP-glycerol [cytosol] + H(+) [extracellular space]

6129. MNXR157508_e
   Glucosaminyl-acylphosphatidyl inositol(plasmodium,C18:0,C18:1,inositol-C16:0) [cytosol] ⇌ Glucosaminyl-acylphosphatidyl inositol(plasmodium,C18:0,C18:1,inositol-C16:0) [extracellular space]

6130. MNXR157750_e
   H(+) [cytosol] + alpha-D-glucose [cytosol] ⇌ H(+) [extracellular space] + alpha-D-glucose [extracellular space]

6131. MNXR174684_e
   H(+) [cytosol] + alpha-D-glucose [cytosol] + ADP [cytosol] + phosphate [cytosol] ⇌ ATP [cytosol] + H2O [cytosol] + alpha-D-glucose [extracellular space]

6132. MNXR191885_e
   alpha-D-glucose [cytosol] ⇌ alpha-D-glucose [extracellular space]

6133. MNXR157830_e
   H(+) [cytosol] + ADP [cytosol] + Glucocerebroside (homo sapiens) [cytosol] + phosphate [cytosol] ⇌ ATP [cytosol] + H2O [cytosol] + Glucocerebroside (homo sapiens) [extracellular space]

6134. MNXR96646_e
   Glucocerebroside (homo sapiens) [cytosol] ⇌ Glucocerebroside (homo sapiens) [extracellular space]

6135. MNXR157834_e
   glutaryl-CoA [cytosol] ⇌ glutaryl-CoA [extracellular space]

6136. MNXR157865_e
   H(+) [cytosol] + Gly-Gln [cytosol] + ADP [cytosol] + phosphate [cytosol] ⇌ ATP [cytosol] + H2O [cytosol] + Gly-Gln [extracellular space]

6137. MNXR157867_e
   H(+) [cytosol] + Glycine-glycine-glutamine tripeptide [cytosol] + ADP [cytosol] + phosphate [cytosol] ⇌ ATP [cytosol] + H2O [cytosol] + Glycine-glycine-glutamine tripeptide [extracellular space]

6138. MNXR157873_e
   H(+) [cytosol] + Gly-Leu [cytosol] + ADP [cytosol] + phosphate [cytosol] ⇌ ATP [cytosol] + H2O [cytosol] + Gly-Leu [extracellular space]

6139. MNXR158100_e
   CO2 [cytosol] + H2O [cytosol] ⇌ CO2 [extracellular space] + H2O [extracellular space]

6140. MNXR158114_e
   3-Hydroxyhexadecenoyl Coenzyme A [cytosol] ⇌ 3-Hydroxyhexadecenoyl Coenzyme A [extracellular space]

6141. MNXR158127_e
   Fe(II)-heme o [cytosol] ⇌ Fe(II)-heme o [extracellular space]

6142. MNXR158156_e
   hexadecanedioyl-CoA [cytosol] ⇌ hexadecanedioyl-CoA [extracellular space]

6143. MNXR158232_e
   3-hydroxyisovaleryl-CoA [cytosol] ⇌ 3-hydroxyisovaleryl-CoA [extracellular space]

6144. MNXR158248_e
   pentanoyl-CoA [cytosol] ⇌ pentanoyl-CoA [extracellular space]

6145. MNXR158249_e
   heptanoyl-CoA [cytosol] ⇌ heptanoyl-CoA [extracellular space]

6146. MNXR158251_e
   Nonanoyl Coenzyme A [cytosol] ⇌ Nonanoyl Coenzyme A [extracellular space]

6147. MNXR158253_e
   undecanoyl-CoA [cytosol] ⇌ undecanoyl-CoA [extracellular space]

6148. MNXR158318_e
   hexacosanoate [cytosol] + H(+) [extracellular space] + ADP [extracellular space] + phosphate [extracellular space] ⇌ hexacosanoate [extracellular space] + ATP [extracellular space] + H2O [extracellular space]

6149. MNXR99122_e
   hexacosanoate [cytosol] ⇌ hexacosanoate [extracellular space]

6150. MNXR158349_e
   (4Z,7Z,10Z,13Z,16Z)-docosapentaenoate [cytosol] + H(+) [extracellular space] + ADP [extracellular space] + phosphate [extracellular space] ⇌ (4Z,7Z,10Z,13Z,16Z)-docosapentaenoate [extracellular space] + ATP [extracellular space] + H2O [extracellular space]

6151. MNXR97198_e
   (4Z,7Z,10Z,13Z,16Z)-docosapentaenoate [cytosol] ⇌ (4Z,7Z,10Z,13Z,16Z)-docosapentaenoate [extracellular space]

6152. MNXR158356_e
   Cardiolipin [cytosol] ⇌ Cardiolipin [extracellular space]

6153. MNXR158397_e
   beta-D-galactosyl-(1<->1)-sphing-4-enine [cytosol] ⇌ beta-D-galactosyl-(1<->1)-sphing-4-enine [extracellular space]

6154. MNXR158404_e
   20-COOH-10,11-dihydro-LTB4 [cytosol] ⇌ 20-COOH-10,11-dihydro-LTB4 [extracellular space]

6155. MNXR158405_e
   6,7-dihydro-12-epi-LTB4 [cytosol] ⇌ 6,7-dihydro-12-epi-LTB4 [extracellular space]

6156. MNXR158409_e
   Prostaglandin G1 [cytosol] ⇌ Prostaglandin H1 [cytosol] + H2O [extracellular space]

6157. MNXR158436_e
   5Beta-Cholestan-3Alpha,7Alpha,12Alpha,24(S)-Tetrol [cytosol] ⇌ 5Beta-Cholestan-3Alpha,7Alpha,12Alpha,24(S)-Tetrol [extracellular space]

6158. MNXR158437_e
   5Beta-Cholestane-3Alpha,7Alpha,24-Triol [cytosol] ⇌ 5Beta-Cholestane-3Alpha,7Alpha,24-Triol [extracellular space]

6159. MNXR158444_e
   (24S)-3alpha,7alpha,12alpha,24-tetrahydroxy-5beta-cholestan-26-oic acid [cytosol] ⇌ (24S)-3alpha,7alpha,12alpha,24-tetrahydroxy-5beta-cholestan-26-oic acid [extracellular space]

6160. MNXR158445_e
   3,7,24THCA [cytosol] ⇌ 3,7,24THCA [extracellular space]

6161. MNXR158448_e
   25(R)Tetrahca Coenzyme A [cytosol] ⇌ 25(R)Tetrahca Coenzyme A [extracellular space]

6162. MNXR158449_e
   3,7,24Thca Coenzyme A [cytosol] ⇌ 3,7,24Thca Coenzyme A [extracellular space]

6163. MNXR158473_e
   17beta-estradiol-3,4-semiquinone [cytosol] ⇌ 17beta-estradiol-3,4-semiquinone [extracellular space]

6164. MNXR158604_e
   tricosanoyl-CoA [cytosol] ⇌ tricosanoyl-CoA [extracellular space]

6165. MNXR158605_e
   All-cis-12,15,18,21-tetracosatetraenoyl-CoA [cytosol] ⇌ All-cis-12,15,18,21-tetracosatetraenoyl-CoA [extracellular space]

6166. MNXR158606_e
   (17Z)-hexacosenoyl-CoA [cytosol] ⇌ (17Z)-hexacosenoyl-CoA [extracellular space]

6167. MNXR158827_e
   H(+) [cytosol] + (R)-dihydrolipoamide [cytosol] ⇌ H(+) [extracellular space] + (R)-dihydrolipoamide [extracellular space]

6168. MNXR158829_e
   ubiquinol-10 [cytosol] + Alpha-tocopheryl quinone [extracellular space] ⇌ ubiquinone-10 [cytosol] + Alpha-tocopheryl hydroquinone [extracellular space]

6169. MNXR158852_e
   H(+) [cytosol] + succinyl-CoA [cytosol] ⇌ H(+) [extracellular space] + succinyl-CoA [extracellular space]

6170. MNXR179885_e
   succinyl-CoA [cytosol] ⇌ succinyl-CoA [extracellular space]

6171. MNXR158861_e
   (R)-S-lactoylglutathione [cytosol] ⇌ (R)-S-lactoylglutathione [extracellular space]

6172. MNXR158878_e
   metformin [cytosol] ⇌ metformin [extracellular space]

6173. MNXR158879_e
   H(+) [cytosol] + metformin [cytosol] ⇌ H(+) [extracellular space] + metformin [extracellular space]

6174. MNXR158898_e
   1,2-Diacylglycerol-Ld-Pe-Pool [cytosol] ⇌ 1,2-Diacylglycerol-Ld-Pe-Pool [extracellular space]

6175. MNXR158899_e
   deoxycholoyl-CoA [cytosol] ⇌ deoxycholoyl-CoA [extracellular space]

6176. MNXR158904_e
   (S)-3-hydroxyoctadecanoyl-CoA [cytosol] ⇌ (S)-3-hydroxyoctadecanoyl-CoA [extracellular space]

6177. MNXR158909_e
   (R)-3-hydroxy-(11Z)-octadecenoyl-CoA [cytosol] ⇌ (R)-3-hydroxy-(11Z)-octadecenoyl-CoA [extracellular space]

6178. MNXR158916_e
   3 H(+) [cytosol] + FADH2 [cytosol] + 4-hydroxyphenylacetate [cytosol] + O2 [cytosol] ⇌ FAD [cytosol] + 3,4-dihydroxyphenylacetate [cytosol] + H2O [cytosol] + H(+) [extracellular space]

6179. MNXR156342_e
   3,4-dihydroxyphenylacetate [cytosol] ⇌ 3,4-dihydroxyphenylacetate [extracellular space]

6180. MNXR158926_e
   Heptanal [cytosol] ⇌ Heptanal [extracellular space]

6181. MNXR158940_e
   4a-Hydroxytetrahydrobiopterin [cytosol] ⇌ 4a-Hydroxytetrahydrobiopterin [extracellular space]

6182. MNXR158976_e
   Inner core oligosaccharide lipid A (Synechococcus elongatus 7942) [cytosol] + H(+) [extracellular space] + ADP [extracellular space] + phosphate [extracellular space] ⇌ Inner core oligosaccharide lipid A (Synechococcus elongatus 7942) [extracellular space] + ATP [extracellular space] + H2O [extracellular space]

6183. MNXR159193_e
   KDO 2 lipid A [cytosol] + H(+) [extracellular space] + ADP [extracellular space] + phosphate [extracellular space] ⇌ KDO 2 lipid A [extracellular space] + ATP [extracellular space] + H2O [extracellular space]

6184. MNXR159194_e
   KDO 2 lipid A with laurate [cytosol] + H(+) [extracellular space] + ADP [extracellular space] + phosphate [extracellular space] ⇌ KDO 2 lipid A with laurate [extracellular space] + ATP [extracellular space] + H2O [extracellular space]

6185. MNXR159204_e
   2 3 2'3' Tetrakis beta hydroxymyristoyl D glucosaminyl 1 6 beta D glucosamine 1 4' bisphosphate [cytosol] + Periplasmic lipid A binding protein [extracellular space] ⇌ 2 3 2'3' Tetrakis beta hydroxymyristoyl D glucosaminyl 1 6 beta D glucosamine 1 4' bisphosphate [extracellular space]

6186. MNXR159494_e
   H(+) [cytosol] + Lysine-glutamine-glycine tripeptide [cytosol] + ADP [cytosol] + phosphate [cytosol] ⇌ ATP [cytosol] + H2O [cytosol] + Lysine-glutamine-glycine tripeptide [extracellular space]

6187. MNXR159688_e
   1D-myo-inositol 3-phosphate [cytosol] ⇌ 1D-myo-inositol 3-phosphate [extracellular space]

6188. MNXR159795_e
   All-trans-Nonaprenyl diphosphate [cytosol] ⇌ All-trans-Nonaprenyl diphosphate [extracellular space]

6189. MNXR159806_e
   2 H(+) [cytosol] + GDP [cytosol] + phosphate [cytosol] ⇌ GTP [cytosol] + H2O [cytosol] + H(+) [extracellular space]

6190. MNXR159823_e
   O6 antigen undecaprenyl diphosphate [cytosol] ⇌ O6 antigen undecaprenyl diphosphate [extracellular space]

6191. MNXR159828_e
   Periplasmic O antigen group O:11 repeat unit on undecaprenyl diphosphate carrier [cytosol] ⇌ Periplasmic O antigen group O:11 repeat unit on undecaprenyl diphosphate carrier [extracellular space]

6192. MNXR159835_e
   Periplasmic O antigen group O:13 repeat unit on undecaprenyl diphosphate carrier [cytosol] ⇌ Periplasmic O antigen group O:13 repeat unit on undecaprenyl diphosphate carrier [extracellular space]

6193. MNXR159842_e
   Cytoplasmic O antigen group O:16 repeat unit on undecaprenyl diphosphate carrier [cytosol] ⇌ Cytoplasmic O antigen group O:16 repeat unit on undecaprenyl diphosphate carrier [extracellular space]

6194. MNXR159849_e
   Cytoplasmic O antigen group O:17 repeat unit on undecaprenyl diphosphate carrier [cytosol] ⇌ Cytoplasmic O antigen group O:17 repeat unit on undecaprenyl diphosphate carrier [extracellular space]

6195. MNXR159856_e
   Periplasmic O antigen group O:18 repeat unit on undecaprenyl diphosphate carrier [cytosol] ⇌ Periplasmic O antigen group O:18 repeat unit on undecaprenyl diphosphate carrier [extracellular space]

6196. MNXR159863_e
   Periplasmic O antigen group O:1 3 19 repeat unit on undecaprenyl diphosphate carrier [cytosol] ⇌ Periplasmic O antigen group O:1 3 19 repeat unit on undecaprenyl diphosphate carrier [extracellular space]

6197. MNXR159870_e
   Periplasmic O antigen group O:21 repeat unit on undecaprenyl diphosphate carrier [cytosol] ⇌ Periplasmic O antigen group O:21 repeat unit on undecaprenyl diphosphate carrier [extracellular space]

6198. MNXR159877_e
   Cytoplasmic O antigen group O:28ab repeat unit on undecaprenyl diphosphate carrier [cytosol] ⇌ Cytoplasmic O antigen group O:28ab repeat unit on undecaprenyl diphosphate carrier [extracellular space]

6199. MNXR159884_e
   Cytoplasmic O antigen group O:28ac repeat unit on undecaprenyl diphosphate carrier [cytosol] ⇌ Cytoplasmic O antigen group O:28ac repeat unit on undecaprenyl diphosphate carrier [extracellular space]

6200. MNXR159891_e
   Periplasmic O antigen group O:2 repeat unit on undecaprenyl diphosphate carrier [cytosol] ⇌ Periplasmic O antigen group O:2 repeat unit on undecaprenyl diphosphate carrier [extracellular space]

6201. MNXR159904_e
   Periplasmic O antigen group O:35 repeat unit on undecaprenyl diphosphate carrier [cytosol] ⇌ Periplasmic O antigen group O:35 repeat unit on undecaprenyl diphosphate carrier [extracellular space]

6202. MNXR159911_e
   Periplasmic O antigen group O:38 repeat unit on undecaprenyl diphosphate carrier [cytosol] ⇌ Periplasmic O antigen group O:38 repeat unit on undecaprenyl diphosphate carrier [extracellular space]

6203. MNXR159918_e
   Periplasmic O antigen group O:39 repeat unit on undecaprenyl diphosphate carrier [cytosol] ⇌ Periplasmic O antigen group O:39 repeat unit on undecaprenyl diphosphate carrier [extracellular space]

6204. MNXR159925_e
   Periplasmic O antigen group O:3 10 repeat unit on undecaprenyl diphosphate carrier [cytosol] ⇌ Periplasmic O antigen group O:3 10 repeat unit on undecaprenyl diphosphate carrier [extracellular space]

6205. MNXR159932_e
   Periplasmic O antigen group O:40 repeat unit on undecaprenyl diphosphate carrier [cytosol] ⇌ Periplasmic O antigen group O:40 repeat unit on undecaprenyl diphosphate carrier [extracellular space]

6206. MNXR159939_e
   Periplasmic O antigen group O:41 polysaccharide with a short chain length (15 repeat units) [cytosol] ⇌ Periplasmic O antigen group O:41 polysaccharide with a short chain length (15 repeat units) [extracellular space]

6207. MNXR159946_e
   Periplasmic O antigen group O:42 repeat unit on undecaprenyl diphosphate carrier [cytosol] ⇌ Periplasmic O antigen group O:42 repeat unit on undecaprenyl diphosphate carrier [extracellular space]

6208. MNXR159953_e
   Periplasmic O antigen group O:43 repeat unit on undecaprenyl diphosphate carrier [cytosol] ⇌ Periplasmic O antigen group O:43 repeat unit on undecaprenyl diphosphate carrier [extracellular space]

6209. MNXR159960_e
   Periplasmic O antigen group O:44 repeat unit on undecaprenyl diphosphate carrier [cytosol] ⇌ Periplasmic O antigen group O:44 repeat unit on undecaprenyl diphosphate carrier [extracellular space]

6210. MNXR159967_e
   Cytoplasmic O antigen group O:45 repeat unit on undecaprenyl diphosphate carrier [cytosol] ⇌ Cytoplasmic O antigen group O:45 repeat unit on undecaprenyl diphosphate carrier [extracellular space]

6211. MNXR159974_e
   Periplasmic O antigen group O:47 repeat unit on undecaprenyl diphosphate carrier [cytosol] ⇌ Periplasmic O antigen group O:47 repeat unit on undecaprenyl diphosphate carrier [extracellular space]

6212. MNXR159981_e
   Cytoplasmic O antigen group O:48 repeat unit on undecaprenyl diphosphate carrier [cytosol] ⇌ Cytoplasmic O antigen group O:48 repeat unit on undecaprenyl diphosphate carrier [extracellular space]

6213. MNXR159988_e
   Periplasmic O antigen group O:XX repeat unit on undecaprenyl diphosphate carrier [cytosol] ⇌ Periplasmic O antigen group O:XX repeat unit on undecaprenyl diphosphate carrier [extracellular space]

6214. MNXR159997_e
   Cytoplasmic O antigen group O:18 repeat unit on undecaprenyl diphosphate carrier [cytosol] ⇌ Cytoplasmic O antigen group O:18 repeat unit on undecaprenyl diphosphate carrier [extracellular space]

6215. MNXR160004_e
   Periplasmic O antigen group O:51 repeat unit on undecaprenyl diphosphate carrier [cytosol] ⇌ Periplasmic O antigen group O:51 repeat unit on undecaprenyl diphosphate carrier [extracellular space]

6216. MNXR160011_e
   Periplasmic O antigen group O:52 repeat unit on undecaprenyl diphosphate carrier [cytosol] ⇌ Periplasmic O antigen group O:52 repeat unit on undecaprenyl diphosphate carrier [extracellular space]

6217. MNXR160018_e
   Periplasmic O antigen group O:53 polysaccharide with a short chain length (15 repeat units) [cytosol] ⇌ Periplasmic O antigen group O:53 polysaccharide with a short chain length (15 repeat units) [extracellular space]

6218. MNXR160025_e
   Periplasmic O antigen group O:54 polysaccharide with 10 repeat units [cytosol] ⇌ Cytoplasmic O antigen group O:54 polymer on undecaprenyl diphosphate carrier [extracellular space]

6219. MNXR160027_e
   Periplasmic O antigen group O:30 repeat unit on undecaprenyl diphosphate carrier [cytosol] ⇌ Periplasmic O antigen group O:30 repeat unit on undecaprenyl diphosphate carrier [extracellular space]

6220. MNXR160034_e
   Periplasmic O antigen group O:56 repeat unit on undecaprenyl diphosphate carrier [cytosol] ⇌ Periplasmic O antigen group O:56 repeat unit on undecaprenyl diphosphate carrier [extracellular space]

6221. MNXR160041_e
   Periplasmic O antigen group O:57 repeat unit on undecaprenyl diphosphate carrier [cytosol] ⇌ Periplasmic O antigen group O:57 repeat unit on undecaprenyl diphosphate carrier [extracellular space]

6222. MNXR160048_e
   Cytoplasmic O antigen group O:58 repeat unit on undecaprenyl diphosphate carrier [cytosol] ⇌ Cytoplasmic O antigen group O:58 repeat unit on undecaprenyl diphosphate carrier [extracellular space]

6223. MNXR160055_e
   Periplasmic O antigen group O:59 repeat unit on undecaprenyl diphosphate carrier [cytosol] ⇌ Periplasmic O antigen group O:59 repeat unit on undecaprenyl diphosphate carrier [extracellular space]

6224. MNXR160062_e
   Cytoplasmic O antigen group O:60 repeat unit on undecaprenyl diphosphate carrier [cytosol] ⇌ Cytoplasmic O antigen group O:60 repeat unit on undecaprenyl diphosphate carrier [extracellular space]

6225. MNXR160069_e
   Periplasmic O antigen group O:62 repeat unit on undecaprenyl diphosphate carrier [cytosol] ⇌ Periplasmic O antigen group O:62 repeat unit on undecaprenyl diphosphate carrier [extracellular space]

6226. MNXR160076_e
   Cytoplasmic O antigen group O:63 repeat unit on undecaprenyl diphosphate carrier [cytosol] ⇌ Cytoplasmic O antigen group O:63 repeat unit on undecaprenyl diphosphate carrier [extracellular space]

6227. MNXR160083_e
   Cytoplasmic O antigen group O:65 repeat unit on undecaprenyl diphosphate carrier [cytosol] ⇌ Cytoplasmic O antigen group O:65 repeat unit on undecaprenyl diphosphate carrier [extracellular space]

6228. MNXR160090_e
   Cytoplasmic O antigen group O:66 repeat unit on undecaprenyl diphosphate carrier [cytosol] ⇌ Cytoplasmic O antigen group O:66 repeat unit on undecaprenyl diphosphate carrier [extracellular space]

6229. MNXR160097_e
   [Undecaprenyl-galactose-(beta1->3)-galactofuranose-(alpha1->3)] 20 [cytosol] ⇌ [Undecaprenyl-galactose-(beta1->3)-galactofuranose-(alpha1->3)] 20 [extracellular space]

6230. MNXR160099_e
   Periplasmic O antigen group O:6 14 repeat unit on undecaprenyl diphosphate carrier [cytosol] ⇌ Periplasmic O antigen group O:6 14 repeat unit on undecaprenyl diphosphate carrier [extracellular space]

6231. MNXR160106_e
   Cytoplasmic O antigen group O:7 repeat unit on undecaprenyl diphosphate carrier [cytosol] ⇌ Cytoplasmic O antigen group O:7 repeat unit on undecaprenyl diphosphate carrier [extracellular space]

6232. MNXR160113_e
   Periplasmic O antigen group O:8 repeat unit on undecaprenyl diphosphate carrier [cytosol] ⇌ Periplasmic O antigen group O:8 repeat unit on undecaprenyl diphosphate carrier [extracellular space]

6233. MNXR160138_e
   Undecaprenyl-diphosphate-galactose-(alpha 1->3)-rhamnose-(alpha 1->4)-mannose-(alpha1->3)-tyvelose [cytosol] ⇌ Undecaprenyl-diphosphate-galactose-(alpha 1->3)-rhamnose-(alpha 1->4)-mannose-(alpha1->3)-tyvelose [extracellular space]

Subsystem: Transport